Sulfur cycle - Desulfitobacterium nosdiversum
KEGG pathway dns01320
Organism: Desulfitobacterium nosdiversum (Prokaryotes > Bacteria > Clostridia > Desulfitobacterium)
Derived from the reference map by orthology, which does not show that the pathway is active here.
Only part of this genome's gene assignments is listed here.
Class: Pathway map

## Reactions
- Sulfate => Adenylyl sulfate. ATP + Sulfate <=> Diphosphate + Adenylyl sulfate (R00529, EC 2.7.7.4). Catalysed by sulfate adenylyltransferase subunit 2: cysD (ACHOLT_13110).
